kegg_model (ArnaudBelcour/kegg2bipartitegraph): Pantothenate biosynthesis, 2-oxoisovalerate/spermine => pantothenate
Organism: an organism or community that the file does not name
5 reactions and 13 genes.

1. spermidine:oxygen oxidoreductase (spermidine-forming)
   Spermine + Oxygen + H2O → Spermidine + 3-Aminopropanal + Hydrogen peroxide  (cytosol)
   Genes: K12259 or K13366 or K13367 or K17839

2. 3-aminopropanal:NAD+ oxidoreductase
   3-Aminopropanal + NAD+ + H2O → beta-Alanine + NADH + H+  (cytosol)
   Genes: K00128 or K00129 or K00149 or K14085

3. (R)-pantoate:beta-alanine ligase (AMP-forming)
   ATP + (R)-Pantoate + beta-Alanine → AMP + Diphosphate + Pantothenate  (cytosol)
   Genes: K01918 or K13799

4. 5,10-methylenetetrahydrofolate:3-methyl-2-oxobutanoate hydroxymethyltransferase
   5,10-Methylenetetrahydrofolate + 3-Methyl-2-oxobutanoic acid + H2O → Tetrahydrofolate + 2-Dehydropantoate  (cytosol)
   Genes: K00606

5. (R)-pantoate:NADP+ 2-oxidoreductase
   (R)-Pantoate + NADP+ → 2-Dehydropantoate + NADPH + H+  (cytosol)
   Genes: K00077 or K24263

Genes: K12259, K13366, K13367, K17839, K00128, K00129, K00149, K14085, K01918, K13799, K00606, K00077, K24263